One subsystem of The Consensus Genome-Scale Metabolic Model of Yeast (hongzhonglu/digital_cell_course), a genome-scale metabolic model of Saccharomyces cerevisiae S288C: 10 reactions and 8 genes.

1. 4-amino-4-deoxychorismate synthase, EC 2.6.1.85
   chorismate + L-glutamine -> 4-amino-4-deoxychorismate + L-glutamate  (cytoplasm)
   Genes: ABZ1

2. 4-aminobenzoate synthase, EC 4.1.3.38
   4-amino-4-deoxychorismate -> 4-aminobenzoate + H+ + pyruvate  (cytoplasm)
   Genes: ABZ2

3. dihydrofolate synthase, EC 6.3.2.12
   7,8-dihydropteroate + ATP + L-glutamate -> ADP + dihydrofolic acid + H+ + phosphate  (cytoplasm)
   Genes: FOL3
   Evidence: PMID 11731153
   Note: MetaNetX ID curated (PR #220)

4. dihydrofolate reductase, EC 1.5.1.3
   dihydrofolic acid + H+ + NADPH -> NADP(+) + THF  (cytoplasm)
   Genes: DFR1

5. dihydroneopterin aldolase, EC 2.5.1.15, 2.7.6.3, 4.1.2.25
   7,8-dihydroneopterin -> 2-amino-6-(hydroxymethyl)-7,8-dihydropteridin-4-ol + glycolaldehyde  (mitochondrion)
   Genes: FOL1

6. dihydropteroate synthase, EC 2.5.1.15, 2.7.6.3, 4.1.2.25
   2-amino-6-(hydroxymethyl)-7,8-dihydropteridin-4-ol + 4-aminobenzoate -> 7,8-dihydropteroate + H2O  (mitochondrion)
   Genes: FOL1
   Note: MetaNetX ID curated (PR #220)

7. GTP cyclohydrolase I, EC 3.5.4.16
   GTP + H2O -> 7,8-dihydroneopterin 3'-triphosphate + formate + H+  (cytoplasm)
   Genes: FOL2

8. alkaline phosphatase (dihydroneopterin), EC 3.1.3.1, 3.1.3.54, 3.1.7.6
   7,8-dihydroneopterin 3'-triphosphate + 3 H2O -> 7,8-dihydroneopterin + 2 H+ + 3 phosphate  (cytoplasm)
   Genes: PHO8
   Note: MetaNetX ID curated (PR #220)

9. dihydroneopterin triphosphate pyrophosphatase
   7,8-dihydroneopterin 3'-triphosphate + H2O -> 7,8-dihydroneopterin 3'-phosphate + diphosphate + H+  (cytoplasm)

10. dihydroneopterin monophosphate dephosphorylase, EC 3.6.-.-
   7,8-dihydroneopterin 3'-phosphate + H2O -> 7,8-dihydroneopterin + phosphate  (cytoplasm)
   Genes: GET3
   Note: MetaNetX ID curated (PR #220)

Subsystem: Folate biosynthesis